Biosynthesis of cofactors - Brevundimonas diminuta
KEGG pathway bdm01240
Organism: Brevundimonas diminuta (Prokaryotes > Bacteria > Alphaproteobacteria > Brevundimonas)
Genes are placed on KEGG's reference pathway by orthology. The organism may not use every step.
Class: Pathway map

Tetrahydrofolate biosynthesis, GTP => THF (module M00126, complete in this genome)
1. GTP => Formamidopyrimidine nucleoside triphosphate. GTP + H2O <=> Formamidopyrimidine nucleoside triphosphate (R00428, EC 3.5.4.16). Catalysed by GTP cyclohydrolase IA: folE (EQG53_07705), folE (EQG53_16205).
2. Formamidopyrimidine nucleoside triphosphate => 2,5-Diaminopyrimidine nucleoside triphosphate. Formamidopyrimidine nucleoside triphosphate + H2O <=> 2,5-Diaminopyrimidine nucleoside triphosphate + Formate (R05046, EC 3.5.4.16). Catalysed by GTP cyclohydrolase IA: folE.
3. 2,5-Diaminopyrimidine nucleoside triphosphate <=> 2,5-Diamino-6-(5'-triphosphoryl-3',4'-trihydroxy-2'-oxopentyl)-amino-4-oxopyrimidine (R05048, EC 3.5.4.16). Catalysed by GTP cyclohydrolase IA: folE.
4. 2,5-Diamino-6-(5'-triphosphoryl-3',4'-trihydroxy-2'-oxopentyl)-amino-4-oxopyrimidine => 7,8-Dihydroneopterin 3'-triphosphate. 7,8-Dihydroneopterin 3'-triphosphate + H2O <=> 2,5-Diamino-6-(5'-triphosphoryl-3',4'-trihydroxy-2'-oxopentyl)-amino-4-oxopyrimidine (R04639, EC 3.5.4.16). Catalysed by GTP cyclohydrolase IA: folE.
5. 7,8-Dihydroneopterin 3'-triphosphate => Dihydroneopterin phosphate. Reaction R04638. No gene is listed for this step.
6. Dihydroneopterin phosphate => 7,8-Dihydroneopterin. Reaction R04621. No gene is listed for this step.
  Alternative to steps 5-6: 7,8-Dihydroneopterin 3'-triphosphate => 7,8-Dihydroneopterin. 7,8-Dihydroneopterin 3'-triphosphate + 3 H2O <=> 7,8-Dihydroneopterin + 3 Orthophosphate (R04620, EC 3.1.3.1). Catalysed by alkaline phosphatase D: EQG53_08395, EQG53_08685, EQG53_15550.
7. 7,8-Dihydroneopterin => 6-(Hydroxymethyl)-7,8-dihydropterin. 7,8-Dihydroneopterin <=> Glycolaldehyde + 6-(Hydroxymethyl)-7,8-dihydropterin (R03504, EC 4.1.2.25). Catalysed by 7,8-dihydroneopterin aldolase/epimerase/oxygenase: folB (EQG53_00570).
8. 6-(Hydroxymethyl)-7,8-dihydropterin => 6-Hydroxymethyl-7,8-dihydropterin diphosphate. ATP + 6-(Hydroxymethyl)-7,8-dihydropterin <=> AMP + 6-Hydroxymethyl-7,8-dihydropterin diphosphate (R03503, EC 2.7.6.3). Catalysed by 2-amino-4-hydroxy-6-hydroxymethyldihydropteridine diphosphokinase: folK (EQG53_14340).
9. From the product of step 7: 6-(Hydroxymethyl)-7,8-dihydropterin => Dihydropteroate. 6-(Hydroxymethyl)-7,8-dihydropterin + 4-Aminobenzoate <=> Dihydropteroate + H2O (R03066, EC 2.5.1.15). Catalysed by dihydropteroate synthase: folP (EQG53_06840).
10. From the product of step 8: 6-Hydroxymethyl-7,8-dihydropterin diphosphate => Dihydropteroate. 6-Hydroxymethyl-7,8-dihydropterin diphosphate + 4-Aminobenzoate <=> Diphosphate + Dihydropteroate (R03067, EC 2.5.1.15). Catalysed by dihydropteroate synthase: folP.
11. Dihydropteroate => Dihydrofolate. ATP + Dihydropteroate + L-Glutamate <=> ADP + Orthophosphate + Dihydrofolate (R02237, EC 6.3.2.12, 6.3.2.17). Catalysed by dihydrofolate synthase / folylpolyglutamate synthase: EQG53_03040.
12. Dihydrofolate <=> Tetrahydrofolate. Tetrahydrofolate + NAD+ <=> Dihydrofolate + NADH + H+ (R00936, EC 1.5.1.3). Catalysed by dihydrofolate reductase: EQG53_12820. Alternatively: Tetrahydrofolate + NADP+ <=> Dihydrofolate + NADPH + H+ (R00939, EC 1.5.1.3). Catalysed by dihydrofolate reductase: EQG53_12820.

Pyrimidine ribonucleotide biosynthesis, UMP => UDP/UTP,CDP/CTP (module M00052, complete in this genome)
1. UMP <=> UDP. ATP + UMP <=> ADP + UDP (R00158, EC 2.7.4.22). Catalysed by uridylate kinase: EQG53_10385.
2. UDP <=> UTP. ATP + UDP <=> ADP + UTP (R00156, EC 2.7.4.6). Catalysed by nucleoside-diphosphate kinase: EQG53_14485.
3. UTP => CTP. ATP + UTP + Ammonia <=> ADP + Orthophosphate + CTP (R00571, EC 6.3.4.2). Catalysed by CTP synthase: EQG53_10490. Alternatively: ATP + UTP + L-Glutamine + H2O <=> ADP + Orthophosphate + CTP + L-Glutamate (R00573, EC 6.3.4.2). Catalysed by CTP synthase: EQG53_10490.
4. CTP <=> CDP. ATP + CDP <=> ADP + CTP (R00570, EC 2.7.4.6). Catalysed by nucleoside-diphosphate kinase: EQG53_14485.

NAD biosynthesis, aspartate => quinolinate => NAD (module M00115, complete in this genome)
1. L-Aspartate => Iminoaspartate. L-Aspartate + Oxygen <=> Iminoaspartate + Hydrogen peroxide (R00481, EC 1.4.3.16). Catalysed by L-aspartate oxidase: EQG53_00425.
2. Iminoaspartate => Quinolinate. Quinolinate + 2 H2O + Orthophosphate <=> Iminoaspartate + Glycerone phosphate (R04292, EC 2.5.1.72). Catalysed by quinolinate synthase: nadA (EQG53_00435).
3. Quinolinate => Nicotinate D-ribonucleotide. Nicotinate D-ribonucleotide + Diphosphate + CO2 <=> Quinolinate + 5-Phospho-alpha-D-ribose 1-diphosphate (R03348, EC 2.4.2.19). Catalysed by nicotinate-nucleotide pyrophosphorylase (carboxylating): nadC (EQG53_00420).
4. Nicotinate D-ribonucleotide => Deamino-NAD+. ATP + Nicotinate D-ribonucleotide <=> Diphosphate + Deamino-NAD+ (R03005, EC 2.7.7.18). Catalysed by nicotinate-nucleotide adenylyltransferase: EQG53_02000.
5. Deamino-NAD+ => NAD+. ATP + Deamino-NAD+ + L-Glutamine + H2O <=> AMP + Diphosphate + NAD+ + L-Glutamate (R00257, EC 6.3.5.1). Catalysed by NAD+ synthase (glutamine-hydrolysing): EQG53_04350.

Adenine ribonucleotide biosynthesis, IMP => ADP,ATP (module M00049, complete in this genome)
1. IMP => N6-(1,2-Dicarboxyethyl)-AMP. GTP + IMP + L-Aspartate <=> GDP + Orthophosphate + N6-(1,2-Dicarboxyethyl)-AMP (R01135, EC 6.3.4.4). Catalysed by adenylosuccinate synthase: EQG53_16480.
2. N6-(1,2-Dicarboxyethyl)-AMP => AMP. N6-(1,2-Dicarboxyethyl)-AMP <=> Fumarate + AMP (R01083, EC 4.3.2.2). Catalysed by adenylosuccinate lyase: EQG53_16305.
3. AMP => ADP. ATP + AMP <=> 2 ADP (R00127, EC 2.7.4.3). Catalysed by adenylate kinase: EQG53_09175.
4. ADP => ATP. ATP + NDP <=> ADP + Nucleoside triphosphate (R00331, EC 2.7.4.6). Catalysed by nucleoside-diphosphate kinase: EQG53_14485.

Lipoic acid biosynthesis, plants and bacteria, octanoyl-ACP => dihydrolipoyl-E2/H (module M00881, complete in this genome)
1. Octanoyl-[acp] => [Lipoyl-carrier protein E2]-N6-octanoyl-L-lysine. Octanoyl-[acp] + Lipoyl-carrier protein E2 <=> [Lipoyl-carrier protein E2]-N6-octanoyl-L-lysine + Acyl-carrier protein (R12427, EC 2.3.1.181). Catalysed by lipoyl(octanoyl) transferase: lipB (EQG53_08820).
2. [Lipoyl-carrier protein E2]-N6-octanoyl-L-lysine => Enzyme N6-(dihydrolipoyl)lysine. [Lipoyl-carrier protein E2]-N6-octanoyl-L-lysine + [Fe-S] cluster scaffold protein carrying a [4Fe-4S]2+ cluster + 2 S-Adenosyl-L-methionine + 2 Reduced [2Fe-2S] ferredoxin + 8 H+ <=> Enzyme N6-(dihydrolipoyl)lysine + [Fe-S] cluster scaffold protein + 2 Hydrogen sulfide + 4 Fe2+ + 2 L-Methionine + 2 5'-Deoxyadenosine + 2 Oxidized [2Fe-2S] ferredoxin (R12423, EC 2.8.1.8). Catalysed by lipoyl synthase: lipA (EQG53_11680).
3. From the substrate of step 1: Octanoyl-[acp] => [Glycine cleavage system H]-N6-octanoyl-L-lysine. Octanoyl-[acp] + Glycine cleavage system H <=> [Glycine cleavage system H]-N6-octanoyl-L-lysine + Acyl-carrier protein (R12428, EC 2.3.1.181). Catalysed by lipoyl(octanoyl) transferase: lipB.
4. [Glycine cleavage system H]-N6-octanoyl-L-lysine => Dihydrolipoylprotein. [Glycine cleavage system H]-N6-octanoyl-L-lysine + [Fe-S] cluster scaffold protein carrying a [4Fe-4S]2+ cluster + 2 S-Adenosyl-L-methionine + 2 Reduced [2Fe-2S] ferredoxin + 8 H+ <=> Dihydrolipoylprotein + [Fe-S] cluster scaffold protein + 2 Hydrogen sulfide + 4 Fe2+ + 2 L-Methionine + 2 5'-Deoxyadenosine + 2 Oxidized [2Fe-2S] ferredoxin (R12424, EC 2.8.1.8). Catalysed by lipoyl synthase: lipA.

Glutathione biosynthesis, glutamate => glutathione (module M00118, complete in this genome)
1. L-Glutamate => gamma-L-Glutamyl-L-cysteine. ATP + L-Glutamate + L-Cysteine <=> ADP + Orthophosphate + gamma-L-Glutamyl-L-cysteine (R00894, EC 6.3.2.2). Catalysed by glutamate---cysteine ligase: EQG53_06535.
2. gamma-L-Glutamyl-L-cysteine => Glutathione. ATP + gamma-L-Glutamyl-L-cysteine + Glycine <=> ADP + Orthophosphate + Glutathione (R00497, EC 6.3.2.3). Catalysed by glutathione synthase: EQG53_03800.

Cobalamin biosynthesis, cobyrinate a,c-diamide => cobalamin (module M00122, partly present)
1. Cob(II)yrinate a,c diamide => Adenosyl cobyrinate a,c diamide. 2 ATP + 2 Cob(II)yrinate a,c diamide + [Reduced NADPH---hemoprotein reductase] <=> 2 Triphosphate + 2 Adenosyl cobyrinate a,c diamide + [Oxidized NADPH---hemoprotein reductase] (R12184, EC 2.5.1.17). Catalysed by cob(I)alamin adenosyltransferase: EQG53_01920; cob(I)alamin adenosyltransferase: cobO (EQG53_17030).
2. Adenosyl cobyrinate a,c diamide => Adenosyl cobyrinate hexaamide. Adenosyl cobyrinate a,c diamide + 4 L-Glutamine + 4 ATP + 4 H2O <=> Adenosyl cobyrinate hexaamide + 4 L-Glutamate + 4 Orthophosphate + 4 ADP (R05225, EC 6.3.5.10). Catalysed by adenosylcobyric acid synthase: EQG53_17050.
3. Adenosyl cobyrinate hexaamide => Adenosyl cobinamide. ATP + Adenosyl cobyrinate hexaamide + (R)-1-Aminopropan-2-ol <=> ADP + Orthophosphate + Adenosyl cobinamide (R07302, EC 6.3.1.10). Catalysed by cobalamin biosynthesis protein CobC: EQG53_17075; adenosylcobinamide-phosphate synthase: cobD (EQG53_17055).
4. Adenosyl cobinamide => Adenosyl cobinamide phosphate. Adenosyl cobinamide + ATP <=> Adenosyl cobinamide phosphate + ADP (R05221, EC 2.7.1.156). Catalysed by adenosylcobinamide kinase / adenosylcobinamide-phosphate guanylyltransferase: EQG53_17085. Alternatively: Adenosyl cobinamide + GTP <=> Adenosyl cobinamide phosphate + GDP (R06558, EC 2.7.1.156). Catalysed by adenosylcobinamide kinase / adenosylcobinamide-phosphate guanylyltransferase: EQG53_17085.
  Alternative to steps 3-4: Adenosyl cobyrinate hexaamide => Adenosyl cobinamide phosphate. Adenosyl cobyrinate hexaamide + D-1-Aminopropan-2-ol O-phosphate + ATP <=> Adenosyl cobinamide phosphate + ADP + Orthophosphate (R06529, EC 6.3.1.10). Catalysed by cobalamin biosynthesis protein CobC: EQG53_17075; adenosylcobinamide-phosphate synthase: cobD.
5. Adenosyl cobinamide phosphate => Adenosine-GDP-cobinamide. Adenosyl cobinamide phosphate + GTP <=> Adenosine-GDP-cobinamide + Diphosphate (R05222, EC 2.7.7.62). Catalysed by adenosylcobinamide kinase / adenosylcobinamide-phosphate guanylyltransferase: EQG53_17085.
6. New starting compound: Dimethylbenzimidazole => N1-(5-Phospho-alpha-D-ribosyl)-5,6-dimethylbenzimidazole. Nicotinate D-ribonucleotide + Dimethylbenzimidazole <=> Nicotinate + N1-(5-Phospho-alpha-D-ribosyl)-5,6-dimethylbenzimidazole + H+ (R04148, EC 2.4.2.21). Catalysed by nicotinate-nucleotide--dimethylbenzimidazole phosphoribosyltransferase: cobT (EQG53_17045).
7. N1-(5-Phospho-alpha-D-ribosyl)-5,6-dimethylbenzimidazole => alpha-Ribazole. Reaction R04594. No gene is listed for this step.
8. Adenosine-GDP-cobinamide + alpha-Ribazole => Cobamide coenzyme. Cobamide coenzyme + GMP <=> Adenosine-GDP-cobinamide + alpha-Ribazole (R05223, EC 2.7.8.26). Catalysed by adenosylcobinamide-GDP ribazoletransferase: cobS (EQG53_17040).

Riboflavin biosynthesis, plants and bacteria, GTP => riboflavin/FMN/FAD (module M00125, partly present)
1. GTP => 2,5-Diamino-6-(5-phospho-D-ribosylamino)pyrimidin-4(3H)-one. GTP + 4 H2O <=> Formate + 2,5-Diamino-6-(5-phospho-D-ribosylamino)pyrimidin-4(3H)-one + 2 Orthophosphate (R00425, EC 3.5.4.25). Catalysed by 3,4-dihydroxy 2-butanone 4-phosphate synthase / GTP cyclohydrolase II: ribB (EQG53_11010).
2. 2,5-Diamino-6-(5-phospho-D-ribosylamino)pyrimidin-4(3H)-one => 5-Amino-6-(5'-phosphoribosylamino)uracil. 2,5-Diamino-6-(5-phospho-D-ribosylamino)pyrimidin-4(3H)-one + H2O <=> 5-Amino-6-(5'-phosphoribosylamino)uracil + Ammonia (R03459, EC 3.5.4.26). Catalysed by diaminohydroxyphosphoribosylaminopyrimidine deaminase / 5-amino-6-(5-phosphoribosylamino)uracil reductase: EQG53_03215, ribD (EQG53_11000).
3. 5-Amino-6-(5'-phosphoribosylamino)uracil => 5-Amino-6-(5'-phospho-D-ribitylamino)uracil. 5-Amino-6-(5'-phospho-D-ribitylamino)uracil + NADP+ <=> 5-Amino-6-(5'-phosphoribosylamino)uracil + NADPH + H+ (R03458, EC 1.1.1.193). Catalysed by diaminohydroxyphosphoribosylaminopyrimidine deaminase / 5-amino-6-(5-phosphoribosylamino)uracil reductase: EQG53_03215, ribD.
4. 5-Amino-6-(5'-phospho-D-ribitylamino)uracil => 5-Amino-6-(1-D-ribitylamino)uracil. Reaction R07280. No gene is listed for this step.
5. New starting compound: D-Ribulose 5-phosphate => L-3,4-Dihydroxybutan-2-one 4-phosphate. D-Ribulose 5-phosphate <=> L-3,4-Dihydroxybutan-2-one 4-phosphate + Formate (R07281, EC 4.1.99.12). Catalysed by 3,4-dihydroxy 2-butanone 4-phosphate synthase / GTP cyclohydrolase II: ribB.
6. 5-Amino-6-(1-D-ribitylamino)uracil + L-3,4-Dihydroxybutan-2-one 4-phosphate => 6,7-Dimethyl-8-(D-ribityl)lumazine. 5-Amino-6-(1-D-ribitylamino)uracil + L-3,4-Dihydroxybutan-2-one 4-phosphate <=> 6,7-Dimethyl-8-(D-ribityl)lumazine + 2 H2O + Orthophosphate (R04457, EC 2.5.1.78). Catalysed by 6,7-dimethyl-8-ribityllumazine synthase: EQG53_11015.
7. 6,7-Dimethyl-8-(D-ribityl)lumazine => Riboflavin. 2 6,7-Dimethyl-8-(D-ribityl)lumazine <=> Riboflavin + 5-Amino-6-(1-D-ribitylamino)uracil (R00066, EC 2.5.1.9). Catalysed by riboflavin synthase: EQG53_11005.
8. Riboflavin => FMN. ATP + Riboflavin <=> ADP + FMN (R00549, EC 2.7.1.26). Catalysed by riboflavin kinase / FMN adenylyltransferase: EQG53_17240.
9. FMN => FAD. ATP + FMN <=> Diphosphate + FAD (R00161, EC 2.7.7.2). Catalysed by riboflavin kinase / FMN adenylyltransferase: EQG53_17240.

Heme biosynthesis, plants and bacteria, glutamate => heme (module M00121, partly present)
1. L-Glutamate => L-Glutamyl-tRNA(Glu). tRNA(Glu) + L-Glutamate + ATP <=> L-Glutamyl-tRNA(Glu) + Diphosphate + AMP (R05578, EC 6.1.1.17). Catalysed by glutamyl-tRNA synthetase: EQG53_10180, EQG53_13515.
2. L-Glutamyl-tRNA(Glu) => (S)-4-Amino-5-oxopentanoate. Reaction R04109. No gene is listed for this step.
3. (S)-4-Amino-5-oxopentanoate => 5-Aminolevulinate. Reaction R02272. No gene is listed for this step.
4. 5-Aminolevulinate => Porphobilinogen. 2 5-Aminolevulinate <=> Porphobilinogen + 2 H2O (R00036, EC 4.2.1.24). Catalysed by porphobilinogen synthase: hemB (EQG53_14130).
5. Porphobilinogen => Hydroxymethylbilane. 4 Porphobilinogen + H2O <=> Hydroxymethylbilane + 4 Ammonia (R00084, EC 2.5.1.61). Catalysed by hydroxymethylbilane synthase: EQG53_04250.
6. Hydroxymethylbilane => Uroporphyrinogen III. Hydroxymethylbilane <=> Uroporphyrinogen III + H2O (R03165, EC 4.2.1.75). Catalysed by uroporphyrinogen-III synthase: EQG53_04245.
7. Uroporphyrinogen III => Coproporphyrinogen III. Uroporphyrinogen III <=> Coproporphyrinogen III + 4 CO2 (R03197, EC 4.1.1.37). Catalysed by uroporphyrinogen decarboxylase: EQG53_04020.
8. Coproporphyrinogen III => Protoporphyrinogen IX. Coproporphyrinogen III + Oxygen <=> Protoporphyrinogen IX + 2 CO2 + 2 H2O (R03220, EC 1.3.3.3). Catalysed by coproporphyrinogen III oxidase: EQG53_15320.
9. Protoporphyrinogen IX => Protoporphyrin. Protoporphyrinogen IX + 3 Acceptor <=> Protoporphyrin + 3 Reduced acceptor (R12605, EC 1.3.99.-). Catalysed by protoporphyrinogen IX oxidase: EQG53_04030.
10. Protoporphyrin => Heme. Protoporphyrin + Fe2+ <=> Heme + 2 H+ (R00310, EC 4.98.1.1). Catalysed by protoporphyrin/coproporphyrin ferrochelatase: hemH (EQG53_04025).

Pimeloyl-ACP biosynthesis, BioC-BioH pathway, malonyl-ACP => pimeloyl-ACP (module M00572, partly present)
1. Malonyl-[acyl-carrier protein] => Malonyl-[acp] methyl ester. Reaction R09543. No gene is listed for this step.
2. Malonyl-[acp] methyl ester => 3-Ketoglutaryl-[acp] methyl ester. Malonyl-[acp] methyl ester + Malonyl-[acyl-carrier protein] <=> 3-Ketoglutaryl-[acp] methyl ester + CO2 + Acyl-carrier protein (R10115, EC 2.3.1.179, 2.3.1.41). Catalysed by 3-oxoacyl-[acyl-carrier-protein] synthase I: EQG53_03365; 3-oxoacyl-[acyl-carrier-protein] synthase II: fabF (EQG53_14580).
3. 3-Ketoglutaryl-[acp] methyl ester => 3-Hydroxyglutaryl-[acp] methyl ester. 3-Ketoglutaryl-[acp] methyl ester + NADPH + H+ <=> 3-Hydroxyglutaryl-[acp] methyl ester + NADP+ (R10116, EC 1.1.1.100). Catalysed by 3-oxoacyl-[acyl-carrier protein] reductase: EQG53_02100, EQG53_06895, EQG53_08465, EQG53_13480, fabG (EQG53_14590), EQG53_15515.
4. 3-Hydroxyglutaryl-[acp] methyl ester => Enoylglutaryl-[acp] methyl ester. 3-Hydroxyglutaryl-[acp] methyl ester <=> Enoylglutaryl-[acp] methyl ester + H2O (R10117, EC 4.2.1.59). Catalysed by 3-hydroxyacyl-[acyl-carrier-protein] dehydratase: fabZ (EQG53_10430).
5. Enoylglutaryl-[acp] methyl ester => Glutaryl-[acp] methyl ester. Enoylglutaryl-[acp] methyl ester + NADPH + H+ <=> Glutaryl-[acp] methyl ester + NADP+ (R10118, EC 1.3.1.10). Catalysed by enoyl-[acyl-carrier protein] reductase I: EQG53_04630.
6. Glutaryl-[acp] methyl ester => 3-Ketopimeloyl-[acp] methyl ester. Glutaryl-[acp] methyl ester + Malonyl-[acyl-carrier protein] <=> 3-Ketopimeloyl-[acp] methyl ester + CO2 + Acyl-carrier protein (R10119, EC 2.3.1.179, 2.3.1.41). Catalysed by 3-oxoacyl-[acyl-carrier-protein] synthase I: EQG53_03365; 3-oxoacyl-[acyl-carrier-protein] synthase II: fabF.
7. 3-Ketopimeloyl-[acp] methyl ester => 3-Hydroxypimeloyl-[acp] methyl ester. 3-Ketopimeloyl-[acp] methyl ester + NADPH + H+ <=> 3-Hydroxypimeloyl-[acp] methyl ester + NADP+ (R10120, EC 1.1.1.100). Catalysed by 3-oxoacyl-[acyl-carrier protein] reductase: EQG53_02100, EQG53_06895, EQG53_08465, EQG53_13480, fabG, EQG53_15515.
8. 3-Hydroxypimeloyl-[acp] methyl ester => Enoylpimeloyl-[acp] methyl ester. 3-Hydroxypimeloyl-[acp] methyl ester <=> Enoylpimeloyl-[acp] methyl ester + H2O (R10121, EC 4.2.1.59). Catalysed by 3-hydroxyacyl-[acyl-carrier-protein] dehydratase: fabZ.
9. Enoylpimeloyl-[acp] methyl ester => Pimeloyl-[acyl-carrier protein] methyl ester. Enoylpimeloyl-[acp] methyl ester + NADPH + H+ <=> Pimeloyl-[acyl-carrier protein] methyl ester + NADP+ (R10122, EC 1.3.1.10). Catalysed by enoyl-[acyl-carrier protein] reductase I: EQG53_04630.
10. Pimeloyl-[acyl-carrier protein] methyl ester => Pimeloyl-[acyl-carrier protein]. Reaction R09725. No gene is listed for this step.

Ubiquinone biosynthesis, prokaryotes, chorismate (+ polyprenyl-PP) => ubiquinol (module M00117, partly present)
1. Chorismate <=> 4-Hydroxybenzoate. Reaction R01302. No gene is listed for this step.
2. 4-Hydroxybenzoate + all-trans-Polyprenyl diphosphate => 4-Hydroxy-3-polyprenylbenzoate. all-trans-Polyprenyl diphosphate + 4-Hydroxybenzoate <=> 4-Hydroxy-3-polyprenylbenzoate + Diphosphate (R05000, EC 2.5.1.39). Catalysed by 4-hydroxybenzoate polyprenyltransferase: EQG53_07650.
3. 4-Hydroxy-3-polyprenylbenzoate => 2-Polyprenylphenol. 2-Polyprenylphenol + CO2 <=> 4-Hydroxy-3-polyprenylbenzoate (R04985, EC 4.1.1.98). Catalysed by 4-hydroxy-3-polyprenylbenzoate decarboxylase: EQG53_16240; flavin prenyltransferase: EQG53_15895.
4. 2-Polyprenylphenol => 2-Polyprenyl-6-hydroxyphenol. Reaction R08768. No gene is listed for this step.
5. 2-Polyprenyl-6-hydroxyphenol => 2-Polyprenyl-6-methoxyphenol. 2-Polyprenyl-6-hydroxyphenol + S-Adenosyl-L-methionine <=> 2-Polyprenyl-6-methoxyphenol + S-Adenosyl-L-homocysteine (R08769, EC 2.1.1.222). Catalysed by 2-polyprenyl-6-hydroxyphenyl methylase / 3-demethylubiquinone-9 3-methyltransferase: ubiG (EQG53_05320).
6. 2-Polyprenyl-6-methoxyphenol => 2-Methoxy-6-all-trans-polyprenyl-1,4-benzoquinol. 2-Polyprenyl-6-methoxyphenol + Oxygen <=> 2-Methoxy-6-all-trans-polyprenyl-1,4-benzoquinol + H2O (R12658, EC 1.14.13.-). Catalysed by 2-octaprenyl-6-methoxyphenol hydroxylase: EQG53_04145.
7. 2-Methoxy-6-all-trans-polyprenyl-1,4-benzoquinol => 5-Methoxy-2-methyl-3-(all-trans-polyprenyl)benzene-1,4-diol. S-Adenosyl-L-methionine + 2-Methoxy-6-all-trans-polyprenyl-1,4-benzoquinol <=> S-Adenosyl-L-homocysteine + 5-Methoxy-2-methyl-3-(all-trans-polyprenyl)benzene-1,4-diol (R09737, EC 2.1.1.201). Catalysed by demethylmenaquinone methyltransferase / 2-methoxy-6-polyprenyl-1,4-benzoquinol methylase: EQG53_01875.
8. 5-Methoxy-2-methyl-3-(all-trans-polyprenyl)benzene-1,4-diol => 3-Demethylubiquinol. 5-Methoxy-2-methyl-3-(all-trans-polyprenyl)benzene-1,4-diol + Reduced acceptor + Oxygen <=> 3-Demethylubiquinol + Acceptor + H2O (R12067, EC 1.14.99.60). Catalysed by 3-demethoxyubiquinol 3-hydroxylase: EQG53_05905.
9. 3-Demethylubiquinol => Ubiquinol. S-Adenosyl-L-methionine + 3-Demethylubiquinol <=> S-Adenosyl-L-homocysteine + Ubiquinol (R12657, EC 2.1.1.64). Catalysed by 2-polyprenyl-6-hydroxyphenyl methylase / 3-demethylubiquinone-9 3-methyltransferase: ubiG.

De novo pyrimidine biosynthesis, glutamine (+ PRPP) => UMP (module M00051, partly present)
1. L-Glutamine => Carbamoyl phosphate. 2 ATP + L-Glutamine + HCO3- + H2O <=> 2 ADP + Orthophosphate + L-Glutamate + Carbamoyl phosphate (R00575, EC 6.3.5.5). Catalysed by carbamoyl-phosphate synthase large subunit: EQG53_00330; carbamoyl-phosphate synthase small subunit: EQG53_00310.
2. Carbamoyl phosphate => N-Carbamoyl-L-aspartate. Carbamoyl phosphate + L-Aspartate <=> Orthophosphate + N-Carbamoyl-L-aspartate (R01397, EC 2.1.3.2). Catalysed by aspartate carbamoyltransferase catalytic subunit: EQG53_10540.
3. N-Carbamoyl-L-aspartate => (S)-Dihydroorotate. (S)-Dihydroorotate + H2O <=> N-Carbamoyl-L-aspartate (R01993, EC 3.5.2.3). Catalysed by dihydroorotase: EQG53_06880, EQG53_10535.
4. (S)-Dihydroorotate => Orotate. (S)-Dihydroorotate + Quinone <=> Orotate + Hydroquinone (R01868, EC 1.3.5.2). Catalysed by dihydroorotate dehydrogenase: EQG53_17305.
5. Orotate + 5-Phospho-alpha-D-ribose 1-diphosphate => Orotidine 5'-phosphate. Orotidine 5'-phosphate + Diphosphate <=> Orotate + 5-Phospho-alpha-D-ribose 1-diphosphate (R01870, EC 2.4.2.10). Catalysed by orotate phosphoribosyltransferase: pyrE (EQG53_14320).
6. Orotidine 5'-phosphate => UMP. Orotidine 5'-phosphate <=> UMP + CO2 (R00965, EC 4.1.1.23). Catalysed by orotidine-5'-phosphate decarboxylase: EQG53_04425.

Pyridoxal phosphate biosynthesis, erythrose-4P => pyridoxal-P (module M00124, partly present)
1. D-Erythrose 4-phosphate <=> 4-Phospho-D-erythronate. Reaction R01825. No gene is listed for this step.
2. 4-Phospho-D-erythronate <=> 2-Oxo-3-hydroxy-4-phosphobutanoate. Reaction R04210. No gene is listed for this step.
3. 2-Oxo-3-hydroxy-4-phosphobutanoate <=> O-Phospho-4-hydroxy-L-threonine. O-Phospho-4-hydroxy-L-threonine + 2-Oxoglutarate <=> 2-Oxo-3-hydroxy-4-phosphobutanoate + L-Glutamate (R05085, EC 2.6.1.52). Catalysed by phosphoserine aminotransferase: EQG53_16485.
4. O-Phospho-4-hydroxy-L-threonine => 2-Amino-3-oxo-4-phosphonooxybutyrate. O-Phospho-4-hydroxy-L-threonine + NAD+ <=> 2-Amino-3-oxo-4-phosphonooxybutyrate + NADH + H+ (R05681, EC 1.1.1.262). Catalysed by 4-hydroxythreonine-4-phosphate dehydrogenase: pdxA (EQG53_14540).
5. 2-Amino-3-oxo-4-phosphonooxybutyrate => 3-Amino-2-oxopropyl phosphate. 2-Amino-3-oxo-4-phosphonooxybutyrate <=> 3-Amino-2-oxopropyl phosphate + CO2 (R07406, EC 1.1.1.262). Catalysed by 4-hydroxythreonine-4-phosphate dehydrogenase: pdxA.
6. 3-Amino-2-oxopropyl phosphate => Pyridoxine phosphate. 3-Amino-2-oxopropyl phosphate + 1-Deoxy-D-xylulose 5-phosphate <=> Pyridoxine phosphate + Orthophosphate + 2 H2O (R05838, EC 2.6.99.2). Catalysed by pyridoxine 5-phosphate synthase: EQG53_14315.
7. Pyridoxine phosphate => Pyridoxal phosphate. Pyridoxine phosphate + Oxygen <=> Hydrogen peroxide + Pyridoxal phosphate (R00278, EC 1.4.3.5). Catalysed by pyridoxamine 5'-phosphate oxidase: pdxH (EQG53_11225).

NAD biosynthesis, tryptophan => quinolinate => NAD (module M00912, partly present)
1. L-Tryptophan => L-Formylkynurenine. L-Tryptophan + Oxygen <=> L-Formylkynurenine (R00678, EC 1.13.11.11). Catalysed by tryptophan 2,3-dioxygenase: EQG53_01500.
2. L-Formylkynurenine => L-Kynurenine. L-Formylkynurenine + H2O <=> Formate + L-Kynurenine (R01959, EC 3.5.1.9). Catalysed by arylformamidase: EQG53_00795.
3. L-Kynurenine => 3-Hydroxy-L-kynurenine. Reaction R01960. No gene is listed for this step.
4. 3-Hydroxy-L-kynurenine => 3-Hydroxyanthranilate. Reaction R02668. No gene is listed for this step.
5. 3-Hydroxyanthranilate => 2-Amino-3-carboxymuconate semialdehyde. Reaction R02665. No gene is listed for this step.
6. 2-Amino-3-carboxymuconate semialdehyde => Quinolinate. Quinolinate + H2O <=> 2-Amino-3-carboxymuconate semialdehyde (R04293). Non-enzymatic.
7. Quinolinate => Nicotinate D-ribonucleotide. Reaction R03348 (nadC), as in step 3 of module M00115.
8. Nicotinate D-ribonucleotide => Deamino-NAD+. Reaction R03005 (EQG53_02000), as in step 4 of module M00115.
9. Deamino-NAD+ => NAD+. Reaction R00257 (EQG53_04350), as in step 5 of module M00115.

Thiamine biosynthesis, prokaryotes, AIR (+ DXP/glycine) => TMP/TPP (module M00895, partly present)
1. Sulfur-carrier protein => Adenylyl-[sulfur-carrier protein]. Reaction R07459. No gene is listed for this step.
2. Adenylyl-[sulfur-carrier protein] => Thiocarboxy-[sulfur-carrier protein]. Reaction R07461. No gene is listed for this step.
3. New starting compound: Glycine => Iminoglycine. Glycine + Oxygen <=> Iminoglycine + Hydrogen peroxide (R07463, EC 1.4.3.19). Catalysed by glycine oxidase: EQG53_09315.
4. 1-Deoxy-D-xylulose 5-phosphate + Iminoglycine + Thiocarboxy-[sulfur-carrier protein] => 2-[(2R,5Z)-2-Carboxy-4-methylthiazol-5(2H)-ylidene]ethyl phosphate. Reaction R10247. No gene is listed for this step.
5. 2-[(2R,5Z)-2-Carboxy-4-methylthiazol-5(2H)-ylidene]ethyl phosphate => 2-(2-Carboxy-4-methylthiazol-5-yl)ethyl phosphate. Reaction R09977. No gene is listed for this step.
6. New starting compound: Aminoimidazole ribotide => 4-Amino-2-methyl-5-(phosphooxymethyl)pyrimidine. Aminoimidazole ribotide + S-Adenosyl-L-methionine <=> 4-Amino-2-methyl-5-(phosphooxymethyl)pyrimidine + 5'-Deoxyadenosine + L-Methionine + Formate + CO (R03472, EC 4.1.99.17). Catalysed by phosphomethylpyrimidine synthase: thiC (EQG53_06695).
7. 4-Amino-2-methyl-5-(phosphooxymethyl)pyrimidine => 4-Amino-5-hydroxymethyl-2-methylpyrimidine diphosphate. ATP + 4-Amino-2-methyl-5-(phosphooxymethyl)pyrimidine <=> ADP + 4-Amino-5-hydroxymethyl-2-methylpyrimidine diphosphate (R04509, EC 2.7.4.7). Catalysed by hydroxymethylpyrimidine/phosphomethylpyrimidine kinase: thiD (EQG53_06855).
8. 4-Amino-5-hydroxymethyl-2-methylpyrimidine diphosphate + 2-(2-Carboxy-4-methylthiazol-5-yl)ethyl phosphate => Thiamin monophosphate. 4-Amino-5-hydroxymethyl-2-methylpyrimidine diphosphate + 2-(2-Carboxy-4-methylthiazol-5-yl)ethyl phosphate <=> Thiamin monophosphate + Diphosphate + CO2 (R10712, EC 2.5.1.3). Catalysed by thiamine-phosphate pyrophosphorylase: EQG53_04100, thiE (EQG53_15815).
9. Thiamin monophosphate => Thiamin diphosphate. ATP + Thiamin monophosphate <=> ADP + Thiamin diphosphate (R00617, EC 2.7.4.16). Catalysed by thiamine-monophosphate kinase: thiL (EQG53_11025).

C1-unit interconversion, prokaryotes (module M00140, partly present)
1. Tetrahydrofolate => 5,10-Methylenetetrahydrofolate. 5,10-Methylenetetrahydrofolate + Glycine + H2O <=> Tetrahydrofolate + L-Serine (R00945, EC 2.1.2.1). Catalysed by glycine hydroxymethyltransferase: EQG53_01425, EQG53_10990.
2. 5,10-Methylenetetrahydrofolate <=> 5,10-Methenyltetrahydrofolate. 5,10-Methylenetetrahydrofolate + NADP+ <=> 5,10-Methenyltetrahydrofolate + NADPH (R01220, EC 1.5.1.5). Catalysed by methylenetetrahydrofolate dehydrogenase (NADP+) / methenyltetrahydrofolate cyclohydrolase: folD (EQG53_10795).
3. 5,10-Methenyltetrahydrofolate <=> 10-Formyltetrahydrofolate. 5,10-Methenyltetrahydrofolate + H2O <=> 10-Formyltetrahydrofolate + H+ (R01655, EC 3.5.4.9). Catalysed by methylenetetrahydrofolate dehydrogenase (NADP+) / methenyltetrahydrofolate cyclohydrolase: folD.
4. 10-Formyltetrahydrofolate => Tetrahydrofolate. Reaction R00943. No gene is listed for this step.

Further reactions
  Hydrogenobyrinate a,c diamide => Cob(II)yrinate a,c diamide. Hydrogenobyrinate a,c diamide + Cobalt ion + ATP + H2O <=> Cob(II)yrinate a,c diamide + Orthophosphate + ADP + H+ (R05227, EC 6.6.1.2). Catalysed by cobaltochelatase CobS: cobS (EQG53_13780); cobaltochelatase CobT: cobT (EQG53_05955).
  Demethylmenaquinol => Menaquinol. Demethylmenaquinol + S-Adenosyl-L-methionine <=> Menaquinol + S-Adenosyl-L-homocysteine (R09736, EC 2.1.1.163). Catalysed by demethylmenaquinone methyltransferase / 2-methoxy-6-polyprenyl-1,4-benzoquinol methylase: EQG53_01875.
  Coproporphyrin III => Fe-coproporphyrin III. Fe-coproporphyrin III + 2 H+ <=> Coproporphyrin III + Fe2+ (R11329, EC 4.99.1.9). Catalysed by protoporphyrin/coproporphyrin ferrochelatase: hemH.
  3-Methoxy-4-hydroxy-5-polyprenylbenzoate => 2-Polyprenyl-6-methoxyphenol. 3-Methoxy-4-hydroxy-5-polyprenylbenzoate <=> 2-Polyprenyl-6-methoxyphenol + CO2 (R08772, EC 4.1.1.130). Catalysed by 4-hydroxy-3-methoxy-5-polyprenylbenzoate decarboxylase: EQG53_13490.
  Glycine => 5-Aminolevulinate. Succinyl-CoA + Glycine <=> 5-Aminolevulinate + CoA + CO2 (R00830, EC 2.3.1.37). Catalysed by 5-aminolevulinate synthase: hemA (EQG53_01395), hemA (EQG53_10975).
  D-Glucose 1-phosphate => UDP-glucose. UTP + D-Glucose 1-phosphate <=> Diphosphate + UDP-glucose (R00289, EC 2.7.7.9). Catalysed by UTP--glucose-1-phosphate uridylyltransferase: galU (EQG53_03250).
  UDP-glucose => UDP-glucuronate. UDP-glucose + H2O + 2 NAD+ <=> UDP-glucuronate + 2 NADH + 2 H+ (R00286, EC 1.1.1.22). Catalysed by UDPglucose 6-dehydrogenase: EQG53_06380.
  D-4'-Phosphopantothenate => (R)-4'-Phosphopantothenoyl-L-cysteine. CTP + D-4'-Phosphopantothenate + L-Cysteine <=> CMP + Diphosphate + (R)-4'-Phosphopantothenoyl-L-cysteine (R04231, EC 6.3.2.5). Catalysed by phosphopantothenoylcysteine decarboxylase / phosphopantothenate---cysteine ligase: coaBC (EQG53_04570).
  (R)-4'-Phosphopantothenoyl-L-cysteine => Pantetheine 4'-phosphate. (R)-4'-Phosphopantothenoyl-L-cysteine <=> Pantetheine 4'-phosphate + CO2 (R03269, EC 4.1.1.36). Catalysed by phosphopantothenoylcysteine decarboxylase / phosphopantothenate---cysteine ligase: coaBC.
  Pantetheine 4'-phosphate => Dephospho-CoA. ATP + Pantetheine 4'-phosphate <=> Diphosphate + Dephospho-CoA (R03035, EC 2.7.7.3). Catalysed by pantetheine-phosphate adenylyltransferase: EQG53_15050.
  Dethiobiotin => Biotin. Dethiobiotin + Sulfur donor + 2 S-Adenosyl-L-methionine + 2 e- + 2 H+ <=> Biotin + 2 L-Methionine + 2 5'-Deoxyadenosine (R01078, EC 2.8.1.6). Catalysed by biotin synthase: bioB (EQG53_01955).
  L-Valine <=> 3-Methyl-2-oxobutanoic acid. L-Valine + 2-Oxoglutarate <=> 3-Methyl-2-oxobutanoic acid + L-Glutamate (R01214, EC 2.6.1.42). Catalysed by branched-chain amino acid aminotransferase: EQG53_04880, EQG53_07960.
  Pantothenate => D-4'-Phosphopantothenate. ATP + Pantothenate <=> ADP + D-4'-Phosphopantothenate (R03018, EC 2.7.1.33). Catalysed by type III pantothenate kinase: EQG53_10310.
  3-Aminopropanal => beta-Alanine. 3-Aminopropanal + NAD+ + H2O <=> beta-Alanine + NADH + H+ (R00904, EC 1.2.1.3). Catalysed by aldehyde dehydrogenase (NAD+): EQG53_01340, EQG53_15510.
  Chorismate => 4-Amino-4-deoxychorismate. Chorismate + L-Glutamine <=> 4-Amino-4-deoxychorismate + L-Glutamate (R01716, EC 2.6.1.85). Catalysed by para-aminobenzoate synthetase component I: EQG53_02965.
  4-Amino-4-deoxychorismate => 4-Aminobenzoate. 4-Amino-4-deoxychorismate <=> 4-Aminobenzoate + Pyruvate (R05553, EC 4.1.3.38). Catalysed by 4-amino-4-deoxychorismate lyase: EQG53_15055.
  Phylloquinone => Phylloquinol. Phylloquinone + NADH + H+ <=> Phylloquinol + NAD+ (R03816, EC 1.6.5.2). Catalysed by NAD(P)H dehydrogenase (quinone): EQG53_06965.
  Heme => Heme O. Heme + H2O + trans,trans-Farnesyl diphosphate <=> Heme O + Diphosphate (R07411, EC 2.5.1.141). Catalysed by heme o synthase: EQG53_17375.
  Heme O => Heme A. Heme O + H2O + 2 Acceptor <=> Heme A + 2 Reduced acceptor (R07412, EC 1.17.99.9). Catalysed by heme a synthase: EQG53_13785.
  GTP => 7,8-Dihydroneopterin 3'-triphosphate. GTP + H2O <=> 7,8-Dihydroneopterin 3'-triphosphate + Formate (R00424, EC 3.5.4.16). Catalysed by GTP cyclohydrolase IA: folE.
  7,8-Dihydroneopterin 3'-triphosphate => 6-Pyruvoyltetrahydropterin. 7,8-Dihydroneopterin 3'-triphosphate <=> 6-Pyruvoyltetrahydropterin + Triphosphate (R04286, EC 4.2.3.12). Catalysed by 6-pyruvoyltetrahydropterin/6-carboxytetrahydropterin synthase: EQG53_00575, EQG53_01050.
  4-Methyl-5-(2-phosphooxyethyl)thiazole + 4-Amino-5-hydroxymethyl-2-methylpyrimidine diphosphate => Thiamin monophosphate. 4-Amino-5-hydroxymethyl-2-methylpyrimidine diphosphate + 4-Methyl-5-(2-phosphooxyethyl)thiazole <=> Diphosphate + Thiamin monophosphate (R03223, EC 2.5.1.3). Catalysed by thiamine-phosphate pyrophosphorylase: EQG53_04100, thiE.
  Menaquinone => Menaquinol. Menaquinone + H+ + NADH <=> Menaquinol + NAD+ (R02964, EC 1.6.5.2). Catalysed by NAD(P)H dehydrogenase (quinone): EQG53_06965.
  NAD+ => NADP+. ATP + NAD+ <=> ADP + NADP+ (R00104, EC 2.7.1.23). Catalysed by NAD+ kinase: EQG53_09340.
  Dihydrofolate <=> Folate. Dihydrofolate + NAD+ <=> Folate + NADH + H+ (R02235, EC 1.5.1.3). Catalysed by dihydrofolate reductase: EQG53_12820.
  Folate => Tetrahydrofolate. Tetrahydrofolate + 2 NAD+ <=> Folate + 2 NADH + 2 H+ (R00937, EC 1.5.1.3). Catalysed by dihydrofolate reductase: EQG53_12820.
  Tetrahydrofolate <=> THF-L-glutamate. ATP + Tetrahydrofolate + L-Glutamate <=> ADP + Orthophosphate + THF-L-glutamate (R00942, EC 6.3.2.17). Catalysed by dihydrofolate synthase / folylpolyglutamate synthase: EQG53_03040.
  Folate => Tetrahydrofolate. Tetrahydrofolate + 2 NADP+ <=> Folate + 2 NADPH + 2 H+ (R00940, EC 1.5.1.3). Catalysed by dihydrofolate reductase: EQG53_12820.
  Dihydrofolate <=> Folate. Dihydrofolate + NADP+ <=> Folate + NADPH + H+ (R02236, EC 1.5.1.3). Catalysed by dihydrofolate reductase: EQG53_12820.
  UDP-glucuronate <=> UDP-D-galacturonate (R01385, EC 5.1.3.6). Catalysed by UDP-glucuronate 4-epimerase: EQG53_04785.
  4-Amino-5-hydroxymethyl-2-methylpyrimidine => 4-Amino-2-methyl-5-(phosphooxymethyl)pyrimidine. ATP + 4-Amino-5-hydroxymethyl-2-methylpyrimidine <=> ADP + 4-Amino-2-methyl-5-(phosphooxymethyl)pyrimidine (R03471, EC 2.7.1.49). Catalysed by hydroxymethylpyrimidine/phosphomethylpyrimidine kinase: thiD.
  Enzyme N6-(dihydrolipoyl)lysine <=> Enzyme N6-(lipoyl)lysine. Enzyme N6-(dihydrolipoyl)lysine + NAD+ <=> Enzyme N6-(lipoyl)lysine + NADH + H+ (R07618, EC 1.8.1.4). Catalysed by dihydrolipoyl dehydrogenase: lpdA (EQG53_01705), lpdA (EQG53_02115), lpdA (EQG53_11735).
  Pyridoxal <=> Pyridoxal phosphate. ATP + Pyridoxal <=> ADP + Pyridoxal phosphate (R00174, EC 2.7.1.35). Catalysed by pyridoxine kinase: EQG53_01420.
  L-Methionine => S-Adenosyl-L-methionine. Orthophosphate + Diphosphate + S-Adenosyl-L-methionine <=> ATP + L-Methionine + H2O (R00177, EC 2.5.1.6). Catalysed by S-adenosylmethionine synthetase: EQG53_04225.
  Nicotinamide => Nicotinate. Nicotinamide + H2O <=> Nicotinate + Ammonia (R01268, EC 3.5.1.19). Catalysed by nicotinamidase/pyrazinamidase: EQG53_07150.
  Nicotinate => Nicotinate D-ribonucleotide. Nicotinate D-ribonucleotide + Diphosphate + ADP + Orthophosphate <=> Nicotinate + 5-Phospho-alpha-D-ribose 1-diphosphate + ATP + H2O + H+ (R01724, EC 6.3.4.21). Catalysed by nicotinate phosphoribosyltransferase: EQG53_07610.
  Cob(I)alamin => Cobamide coenzyme. ATP + Cob(I)alamin <=> Triphosphate + Cobamide coenzyme (R01492, EC 2.5.1.17). Catalysed by cob(I)alamin adenosyltransferase: EQG53_01920; cob(I)alamin adenosyltransferase: cobO.
  Pyridoxine <=> Pyridoxine phosphate. ATP + Pyridoxine <=> ADP + Pyridoxine phosphate (R01909, EC 2.7.1.35). Catalysed by pyridoxine kinase: EQG53_01420.
  3-(4-Hydroxyphenyl)pyruvate => Homogentisate. 3-(4-Hydroxyphenyl)pyruvate + Oxygen <=> Homogentisate + CO2 (R02521, EC 1.13.11.27). Catalysed by 4-hydroxyphenylpyruvate dioxygenase: hppD (EQG53_05890).
  L-Cysteine => [Enzyme]-S-sulfanylcysteine. [Enzyme]-cysteine + L-Cysteine <=> [Enzyme]-S-sulfanylcysteine + L-Alanine (R07460, EC 2.8.1.7). Catalysed by cysteine desulfurase: EQG53_11520.
  7,8-Dihydrobiopterin => Tetrahydrobiopterin. Tetrahydrobiopterin + NADP+ <=> 7,8-Dihydrobiopterin + NADPH + H+ (R11765, EC 1.5.1.3). Catalysed by dihydrofolate reductase: EQG53_12820.
  THF-polyglutamate <=> THF-polyglutamate. ATP + THF-polyglutamate(n) + L-Glutamate <=> ADP + Orthophosphate + THF-polyglutamate(n+1) (R04241, EC 6.3.2.17). Catalysed by dihydrofolate synthase / folylpolyglutamate synthase: EQG53_03040.

Modules complete in this genome
  Tetrahydrofolate biosynthesis, GTP => THF (M00126)
  Adenine ribonucleotide biosynthesis, IMP => ADP,ATP (M00049)
  Pyrimidine ribonucleotide biosynthesis, UMP => UDP/UTP,CDP/CTP (M00052)
  NAD biosynthesis, aspartate => quinolinate => NAD (M00115)
  Glutathione biosynthesis, glutamate => glutathione (M00118)
  Lipoic acid biosynthesis, plants and bacteria, octanoyl-ACP => dihydrolipoyl-E2/H (M00881)
